153721.0 (lanl/friendlyNets): Riboflavin metabolism
Organism: Sporocytophaga myxococcoides
9 reactions and 5 genes.
The model file names no subsystems; reactions are grouped by the subsystem or pathway that their identifiers have in BiGG, VMH, KEGG or MetaCyc, so a group may be only a fragment of its pathway.

1. D-ribulose 5-phosphate formate-lyase (L-3,4-dihydroxybutan-2-one 4-phosphate-forming), EC 4.1.99.12
   D-Ribulose5-phosphate → Formate + 3-4-dihydroxy-2-butanone4-phosphate + H+  (cytosol)
   Genes: GAL85131.1

2. 5-amino-6-(D-ribitylamino)uracil butanedionetransferase, EC 2.5.1.78
   4--1-D-Ribitylamino-5-aminouracil + 3-4-dihydroxy-2-butanone4-phosphate → 6-7-Dimethyl-8--1-D-ribityllumazine + 2 H2O + Phosphate + H+  (cytosol)
   Genes: GAL84652.1

3. 6,7-Dimethyl-8-(1-D-ribityl)lumazine:6,7-dimethyl-8-(1-D-ribityl)lumazine 2,3-butanediyltransferase, EC 2.5.1.9
   H+ + 2 6-7-Dimethyl-8--1-D-ribityllumazine → Riboflavin + 4--1-D-Ribitylamino-5-aminouracil  (cytosol)
   Genes: GAL87693.1

4. ATP:riboflavin 5'-phosphotransferase, EC 2.7.1.26
   Riboflavin + ATP → FMN + ADP + H+  (cytosol)
   Genes: GAL85084.1

5. ATP:FMN adenylyltransferase, EC 2.7.7.2
   ATP + FMN → PPi + FAD  (cytosol)
   Genes: GAL85084.1

6. GTP 7,8-8,9-dihydrolase (diphosphate-forming), EC 3.5.4.25
   3 H2O + GTP → 2,5-Diamino-6-(5'-phosphoribosylamino)-4-pyrimidineone + PPi + Formate + 3 H+  (cytosol)
   Genes: GAL85131.1

7. 2,5-Diamino-6-hydroxy-4-(5-phosphoribosylamino)-pyrimidine 2-aminohydrolase, EC 3.5.4.26
   H2O + H+ + 2,5-Diamino-6-(5'-phosphoribosylamino)-4-pyrimidineone → 5-Amino-6--5-phosphoribosylaminouracil + NH3  (cytosol)
   Genes: GAL87336.1

8. 5-amino-6-(5-phosphoribitylamino)uracil:NADP+ 1'-oxidoreductase, EC 1.1.1.193
   5-Amino-6--5-phosphoribitylaminouracil + NADP ⇌ NADPH + H+ + 5-Amino-6--5-phosphoribosylaminouracil  (cytosol)
   Genes: GAL87336.1

9. 2,5-diamino-6-ribitylamino-4(3H)-pyrimidinone 5'-phosphate deaminase, EC 3.5.4.-
   2,5-diamino-6-ribitylamino-4(3H)-pyrimidinone 5'-phosphate + H2O + H+ → NH3 + 5-Amino-6--5-phosphoribitylaminouracil  (cytosol)
   Genes: GAL87336.1